SRR9219986.asm1 (Gibbons-Lab/2021_microbiome_course_data): Lysine metabolism
Organism: an organism or community that the file does not name
11 reactions and 11 genes.
The model file names no subsystems; reactions are grouped by the subsystem or pathway that their identifiers have in BiGG, VMH, KEGG or MetaCyc, so a group may be only a fragment of its pathway.

1. 5-aminopentanoate:2-oxoglutarate aminotransferase, EC 2.6.1.48
   5-Aminopentanoate + 2-Oxoglutarate ⇌ L-Glutamate + 5-Oxopentanoate  (cytosol)
   Genes: k141_75_24
   Rhea 10212, 10213; KEGG R02274; MetaNetX MNXR95904

2. Glutarate-semialdehyde:NAD+ oxidoreductase, EC 1.2.1.20
   H2O + Nicotinamide adenine dinucleotide + 5-Oxopentanoate ⇌ Glutarate + 2 H+ + Nicotinamide adenine dinucleotide - reduced  (cytosol)
   Genes: k141_247_31 or k141_75_25
   Rhea 12064, 12065; KEGG R02401; MetaNetX MNXR102248

3. Glutaryl-CoA synthetase, EC 6.2.1.6
   ATP + Coenzyme A + Glutarate → ADP + Glutaryl-CoA mitochondria + Phosphate  (cytosol)
   Genes: k141_59_51
   Rhea 14169, 14170; KEGG R02402; MetaNetX MNXR100212

4. Glutaryl CoAdihydrolipoamide S succinyltransferase, EC 2.3.1.61
   S-Glutaryldihydrolipoamide + Coenzyme A ⇌ Dihydrolipoamide + Glutaryl-CoA mitochondria  (cytosol)
   Genes: k141_59_53 or k141_59_54
   MetaNetX MNXR100213

5. Glutaryl-CoA dehydrogenase (citosol), EC 1.3.8.6, 1.3.99.7
   Flavin adenine dinucleotide oxidized + Glutaryl-CoA mitochondria + H+ → Crotonoyl-CoA + CO2 + Flavin adenine dinucleotide reduced  (cytosol)
   Genes: k141_206_45
   Rhea 13389, 13390; KEGG R02487; MetaNetX MNXR100293

6. Glutarate hydroxylase
   2-Oxoglutarate + Glutarate + O2 → (S)-2-Hydroxyglutarate + CO2 + Succinate  (cytosol)
   Genes: k141_75_27

7. Lysine racemase, EC 5.1.1.5, 5.1.1.9
   L-Lysine ⇌ D-Lysine  (cytosol)
   Genes: k141_99_29
   Rhea 22864, 22865; KEGG R00460; MetaNetX MNXR101263

8. D Amino acid dehydrogenase
   Flavin adenine dinucleotide oxidized + H2O + D-Lysine → 6-Amino-2-oxohexanoate + Flavin adenine dinucleotide reduced + Ammonium  (cytosol)
   Genes: k141_16_7

9. D Lysine2 oxoglutarate aminotransferase
   2-Oxoglutarate + D-Lysine ⇌ 6-Amino-2-oxohexanoate + D-Glutamate  (cytosol)
   Genes: k141_99_30
   Rhea 30875, 30876; MetaNetX MNXR97506

10. D Lysinepyruvate aminotransferase
   D-Lysine + Pyruvate ⇌ 6-Amino-2-oxohexanoate + D-Alanine  (cytosol)
   Genes: k141_99_30
   MetaNetX MNXR97507

11. 2 Oxoadipatelipoamde 2 oxidoreductase decarboxylating and acceptor succinylating, EC 1.2.4.2
   2 Oxoadipate + H+ + Lipoamide → S-Glutaryldihydrolipoamide + CO2  (cytosol)
   Genes: k141_59_53
   MetaNetX MNXR102246

Genes: k141_75_24, k141_16_7, k141_99_30, k141_59_51, k141_59_53, k141_59_54, k141_75_27, k141_206_45, k141_99_29, k141_247_31, k141_75_25